Lipopolysaccharide biosynthesis in Bacteroides nordii CL02T12C05
Subsystem of AGORA 1.03 Bacteroides nordii CL02T12C05, a genome-scale metabolic model of Bacteroides nordii CL02T12C05. It holds 30 reactions and 15 genes.

1. 3-deoxy-D-manno-octulosonic-acid 8-phosphate synthease, reversible (KDOPSr)
   D-Arabinose 5-phosphate + H2O + Phosphoenolpyruvate <-> 3-Deoxy-D-manno-octulosonate 8-phosphate + phosphate  (cytosol)
   Genes: g.28918.CDS.1358

2. 3-deoxy-manno-octulosonate-8-phosphatase (KDOPP), EC 3.1.3.45
   H2O + 3-Deoxy-D-manno-octulosonate 8-phosphate -> 3-Deoxy-D-manno-2-octulosonate + phosphate  (cytosol)
   Genes: g.28918.CDS.2979

3. 3-deoxy-manno-octulosonate cytidylyltransferase (KDOCT2), EC 2.7.7.38
   CTP + 3-Deoxy-D-manno-2-octulosonate -> CMP-3-deoxy-D-manno-octulosonate + Diphosphate  (cytosol)
   Genes: g.28918.CDS.2763 or g.28918.CDS.1845

4. 3-deoxy-D-manno-octulosonic acid transferase (CDOSKT)
   CMP-3-deoxy-D-manno-octulosonate + KDO-lipid IV(A) <-> CMP + H+ + KDO(2)-lipid IV(A)  (cytosol)
   Genes: g.28918.CDS.4425

5. Endotoxin Synthesis (lauroyl transferase) (EDTXS1), EC 2.3.1.241
   Dodecanoyl-ACP (n-C12:0ACP) + KDO(2)-lipid IV(A) -> acyl carrier protein + KDO(2)-lipid IV(A) with laurate  (cytosol)
   Genes: g.28918.CDS.1258 or g.28918.CDS.787

6. Endotoxin Synthesis (myristoyl transferase) (EDTXS2), EC 2.3.1.243
   KDO(2)-lipid IV(A) with laurate + Myristoyl-ACP (n-C14:0ACP) -> acyl carrier protein + KDO(2)-lipid (A)  (cytosol)
   Genes: unknown gene

7. heptosyltransferase I (LPS core synthesis) (HEPT1), EC 2.4
   ADP-L-glycero-D-manno-heptose + KDO(2)-lipid (A) -> ADP + H+ + heptosyl-kdo2-lipidA  (cytosol)
   Genes: unknown gene

8. heptosyltransferase II (LPS core synthesis) (HEPT2), EC 2
   ADP-L-glycero-D-manno-heptose + heptosyl-kdo2-lipidA -> ADP + H+ + heptosyl-heptosyl-kdo2-lipidA  (cytosol)
   Genes: unknown gene

9. LPS heptose kinase I (LPS core synthesis) (HEPK1)
   ATP + heptosyl-heptosyl-kdo2-lipidA -> ADP + H+ + phospho-heptosyl-heptosyl-kdo2-lipidA  (cytosol)
   Genes: unknown gene

10. heptosyltransferase III (LPS core synthesis) (HEPT3)
   ADP-L-glycero-D-manno-heptose + phospho-heptosyl-heptosyl-kdo2-lipidA -> ADP + H+ + heptosyl-phospho-heptosyl-heptosyl-kdo2-lipidA  (cytosol)
   Genes: unknown gene

11. LPS heptose kinase II (LPS core synthesis) (HEPK2)
   ATP + heptosyl-phospho-heptosyl-heptosyl-kdo2-lipidA -> ADP + H+ + phospho-heptosyl-phospho-heptosyl-heptosyl-kdo2-lipidA  (cytosol)
   Genes: unknown gene

12. 3-deoxy-D-manno-octulosonic acid transferase III (LPS core biosynthesis) (MOAT3C)
   CMP-3-deoxy-D-manno-octulosonate + phospho-heptosyl-phospho-heptosyl-heptosyl-kdo2-lipidA -> CMP + H+ + kdo-phospho-heptosyl-phospho-heptosyl-heptosyl-kdo2-lipidA  (cytosol)
   Genes: unknown gene

13. rhamnosyltransferase I (LPS core biosynthesis) (RHAT1)
   dTDP-L-rhamnose + kdo-phospho-heptosyl-phospho-heptosyl-heptosyl-kdo2-lipidA -> dTDP + H+ + inner core oligosaccharide lipid A (E coli)  (cytosol)
   Genes: unknown gene

14. glucosyltransferase I (LPS core synthesis) (GLCTR1)
   inner core oligosaccharide lipid A (E coli) + UDPglucose -> glucosyl-inner core oligosaccharide lipid A + H+ + UDP  (cytosol)
   Genes: unknown gene

15. galactosyltransferase I (LPS core synthesis) (GALT1)
   glucosyl-inner core oligosaccharide lipid A + UDPglucose -> galactosyl-glucosyl-inner core oligosaccharide lipid A + H+ + UDP  (cytosol)
   Genes: unknown gene

16. glucosyltransferase II (LPS core synthesis) (GLCTR2)
   galactosyl-glucosyl-inner core oligosaccharide lipid A + UDPglucose -> glucosyl-galactosyl-glucosyl-inner core oligosaccharide lipid A + H+ + UDP  (cytosol)
   Genes: unknown gene

17. glucosyltransferase III (LPS core synthesis) (GLCTR3)
   glucosyl-galactosyl-glucosyl-inner core oligosaccharide lipid A + UDPglucose -> glucosyl-glucosyl-galactosyl-glucosyl-inner core oligosaccharide lipid A + H+ + UDP  (cytosol)
   Genes: unknown gene

18. heptosyltransferase IV (LPS core synthesis) (HEPT4), EC 2.4.1.56
   ADP-L-glycero-D-manno-heptose + glucosyl-glucosyl-galactosyl-glucosyl-inner core oligosaccharide lipid A -> ADP + core oligosaccharide lipid A + H+  (cytosol)
   Genes: unknown gene

19. 3-deoxy-D-manno-octulosonic acid transferase (MOAT), EC 2.4.99.12
   CMP-3-deoxy-D-manno-octulosonate + 2,3,23-Tetrakis(beta-hydroxymyristoyl)-D-glucosaminyl-1,6-beta-D-glucosamine 1,4-bisphosphate -> CMP + H+ + KDO-lipid IV(A)  (cytosol)
   Genes: g.28918.CDS.4425

20. sedoheptulose 7-phosphate isomerase (reversible) (S7PIr)
   Sedoheptulose 7-phosphate <-> D-Glycero-D-manno-heptose 7-phosphate  (cytosol)
   Genes: unknown gene

21. D-glycero-D-manno-heptose 7-phosphate kinase (GMHEPK)
   ATP + D-Glycero-D-manno-heptose 7-phosphate -> ADP + D-Glycero-D-manno-heptose 1,7-bisphosphate + H+  (cytosol)
   Genes: unknown gene

22. D-glycero-D-manno-heptose 1,7-bisphosphate phosphatase (GMHEPPA)
   D-Glycero-D-manno-heptose 1,7-bisphosphate + H2O -> D-Glycero-D-manno-heptose 1-phosphate + phosphate  (cytosol)
   Genes: unknown gene

23. D-glycero-D-manno-hepose 1-phosphate adenyltransferase (GMHEPAT), EC 2.7.7.70
   ATP + D-Glycero-D-manno-heptose 1-phosphate + H+ -> ADP-D-glycero-D-manno-heptose + Diphosphate  (cytosol)
   Genes: unknown gene

24. ADP-D-glycero-D-manno-heptose epimerase (AGMHE), EC 5.1.3.20
   ADP-D-glycero-D-manno-heptose -> ADP-L-glycero-D-manno-heptose  (cytosol)
   Genes: unknown gene

25. dTDP-4-dehydrorhamnose reductase, reversible (TDPDRRr)
   dTDP-4-dehydro-6-deoxy-L-mannose(2-) + H+ + NADPH <-> dTDP-L-rhamnose + NADP+  (cytosol)
   Genes: (g.28918.CDS.3384 or g.28918.CDS.3659 or g.28918.CDS.1983 or g.28918.CDS.3272) or (g.28918.CDS.1983 or g.28918.CDS.3272 or g.28918.CDS.3659 or g.28918.CDS.3384)

26. UDP-3-O-acetylglucosamine deacetylase (UHGADA), EC 3.5.1.108
   H2O + UDP-3-O-(3-hydroxytetradecanoyl)-N-acetylglucosamine -> acetate + UDP-3-O-(3-hydroxytetradecanoyl)-D-glucosamine  (cytosol)
   Genes: unknown gene

27. UDP-3-O-(3-hydroxymyristoyl)glucosamine acyltransferase (U23GAAT), EC 2.3.1.191
   (R)-3-Hydroxytetradecanoyl-[acyl-carrier protein] + UDP-3-O-(3-hydroxytetradecanoyl)-D-glucosamine -> acyl carrier protein + H+ + UDP-2,3-bis(3-hydroxytetradecanoyl)glucosamine  (cytosol)
   Genes: g.28918.CDS.1552

28. Lipid A disaccaride synthase (LPADSS), EC 2.4.1.182
   2,3-Bis(3-hydroxytetradecanoyl)-beta-D-glucosaminyl 1-phosphate + UDP-2,3-bis(3-hydroxytetradecanoyl)glucosamine -> H+ + Lipid A Disaccharide + UDP  (cytosol)
   Genes: g.28918.CDS.1246

29. Tetraacyldisaccharide 4kinase (TDSK), EC 2.7.1.130
   ATP + Lipid A Disaccharide -> ADP + H+ + 2,3,23-Tetrakis(beta-hydroxymyristoyl)-D-glucosaminyl-1,6-beta-D-glucosamine 1,4-bisphosphate  (cytosol)
   Genes: g.28918.CDS.4064

30. UDP-sugar hydrolase (USHD), EC 3.6.1.54
   H2O + UDP-2,3-bis(3-hydroxytetradecanoyl)glucosamine -> 2 H+ + 2,3-Bis(3-hydroxytetradecanoyl)-beta-D-glucosaminyl 1-phosphate + UMP  (cytosol)
   Genes: g.28918.CDS.155

Genes: g.28918.CDS.4425, g.28918.CDS.1258, g.28918.CDS.787, g.28918.CDS.2763, g.28918.CDS.1845, g.28918.CDS.2979, g.28918.CDS.1358, g.28918.CDS.1246, g.28918.CDS.3384, g.28918.CDS.3659, g.28918.CDS.1983, g.28918.CDS.3272, g.28918.CDS.4064, g.28918.CDS.1552, g.28918.CDS.155